Fatty acid biosynthesis in Acinetobacter beijerinckii CIP 110307
Subsystem of 1217648.3 (emmamglass/ProbioticsAndWomensHealth), a genome-scale metabolic model of Acinetobacter beijerinckii CIP 110307. It holds 42 reactions and 30 genes.
The model file names no subsystems; reactions are grouped by the subsystem or pathway that their identifiers have in BiGG, VMH, KEGG or MetaCyc, so a group may be only a fragment of its pathway.
Gene identifiers with a prefix, such as ahl:AHTJS_12210, appear to be sequence matches in KEGG and can belong to other species.

1. (3R)-3-Hydroxypalmitoyl-[acyl-carrier-protein]:NADP+ oxidoreductase, EC 1.1.1.100, 2.3.1.85, 2.3.1.86
   R-3-hydroxypalmitoyl-acyl-carrierprotein- + NADP + 2 H+ <-> 3-oxohexadecanoyl-acp + NADPH  (cytosol)
   Genes: ahl:AHTJS_12210 or tvr:TVD_06730 or kol:Kole_0050 or ajn:BVL33_01580 or als:DJ013_14395 or chrs:EAG08_04425 or lfa:LFA_3654 or bfx:BC359_14715 or hqi:H9L05_06265 or cyj:Cyan7822_4673 or dwd:DSCW_59070 or cbe:Cbei_3904 or rue:DT065_03610 or ads:FPL17_07325

2. 3-oxoacyl-[acyl-carrier-protein] synthase, EC 2.3.1.179, 2.3.1.180, 2.3.1.41
   Myristoyl-ACP + Malonyl-acyl-carrierprotein- <-> CO2 + 3-oxohexadecanoyl-acp + ACP  (cytosol)
   Genes: ajn:BVL33_06145

3. 3-oxo-hexanoyl-[acyl-carrier protein] synthase, EC 2.3.1.179, 2.3.1.180, 2.3.1.41
   Malonyl-acyl-carrierprotein- + Butyryl-ACP <-> CO2 + 3-Oxohexanoyl-[acp] + ACP  (cytosol)
   Genes: ajn:BVL33_06145

4. 3-Hydroxyhexanoyl-[Acyl-Carrier Protein] Reductase, EC 1.1.1.100, 2.3.1.85, 2.3.1.86
   D-3-Hydroxyhexanoyl-[acp] + NADP <-> 3-Oxohexanoyl-[acp] + NADPH  (cytosol)
   Genes: ahl:AHTJS_12210 or tvr:TVD_06730 or kol:Kole_0050 or ajn:BVL33_01580 or als:DJ013_14395 or chrs:EAG08_04425 or lfa:LFA_3654 or bfx:BC359_14715 or hqi:H9L05_06265 or cyj:Cyan7822_4673 or dwd:DSCW_59070 or cbe:Cbei_3904 or rue:DT065_03610 or ads:FPL17_07325

5. 3-oxo-decanoyl-[acyl-carrier protein] synthase, EC 2.3.1.179, 2.3.1.180, 2.3.1.41
   Octanoyl-ACP + Malonyl-acyl-carrierprotein- <-> CO2 + 3-oxodecanoyl-acp + ACP  (cytosol)
   Genes: ajn:BVL33_06145

6. (3R)-3-Hydroxydecanoyl-[acyl-carrier-protein]:NADP+ oxidoreductase, EC 1.1.1.100, 2.3.1.85, 2.3.1.86
   (R)-3-Hydroxydecanoyl-[acyl-carrier protein] + NADP <-> 3-oxodecanoyl-acp + NADPH + H+  (cytosol)
   Genes: ahl:AHTJS_12210 or tvr:TVD_06730 or kol:Kole_0050 or ajn:BVL33_01580 or als:DJ013_14395 or chrs:EAG08_04425 or lfa:LFA_3654 or bfx:BC359_14715 or hqi:H9L05_06265 or cyj:Cyan7822_4673 or dwd:DSCW_59070 or cbe:Cbei_3904 or rue:DT065_03610 or ads:FPL17_07325

7. Beta-Ketoacyl-Acp Synthetase, EC 2.3.1.179, 2.3.1.180, 2.3.1.41
   Dodecanoyl-ACP + Malonyl-acyl-carrierprotein- <-> CO2 + 3-oxotetradecanoyl-acp + ACP  (cytosol)
   Genes: ajn:BVL33_06145

8. 3-Oxo-Meristoyl-[Acyl-Carrier Protein] Reductase, EC 1.1.1.100, 2.3.1.85, 2.3.1.86
   HMA + NADP <-> 3-oxotetradecanoyl-acp + NADPH  (cytosol)
   Genes: ahl:AHTJS_12210 or tvr:TVD_06730 or kol:Kole_0050 or ajn:BVL33_01580 or als:DJ013_14395 or chrs:EAG08_04425 or lfa:LFA_3654 or bfx:BC359_14715 or hqi:H9L05_06265 or cyj:Cyan7822_4673 or dwd:DSCW_59070 or cbe:Cbei_3904 or rue:DT065_03610 or ads:FPL17_07325

9. 3-oxo-octanoyl-[acyl-carrier protein] synthase, EC 2.3.1.179, 2.3.1.180, 2.3.1.41
   H+ + Hexanoyl-ACP + Malonyl-acyl-carrierprotein- <-> CO2 + 3-oxooctanoyl-acp + ACP  (cytosol)
   Genes: ajn:BVL33_06145

10. (3R)-3-Hydroxyoctanoyl-[acyl-carrier-protein]:NADP+ oxidoreductase, EC 1.1.1.100, 2.3.1.85, 2.3.1.86
   (R)-3-Hydroxyoctanoyl-[acyl-carrier protein] + NADP <-> 3-oxooctanoyl-acp + NADPH + H+  (cytosol)
   Genes: ahl:AHTJS_12210 or tvr:TVD_06730 or kol:Kole_0050 or ajn:BVL33_01580 or als:DJ013_14395 or chrs:EAG08_04425 or lfa:LFA_3654 or bfx:BC359_14715 or hqi:H9L05_06265 or cyj:Cyan7822_4673 or dwd:DSCW_59070 or cbe:Cbei_3904 or rue:DT065_03610 or ads:FPL17_07325

11. Acetoacetyl-[Acyl-Carrier Protein] Synthase, EC 2.3.1.179, 2.3.1.180, 2.3.1.41
   Acetyl-ACP + Malonyl-acyl-carrierprotein- <-> CO2 + Acetoacetyl-ACP + ACP  (cytosol)
   Genes: ajn:BVL33_06145

12. (3R)-3-Hydroxybutanoyl-[acyl-carrier protein]:NADP+ oxidoreductase, EC 1.1.1.100, 2.3.1.85, 2.3.1.86
   (R)-3-Hydroxybutanoyl-[acyl-carrier protein] + NADP <-> Acetoacetyl-ACP + NADPH  (cytosol)
   Genes: ahl:AHTJS_12210 or tvr:TVD_06730 or kol:Kole_0050 or ajn:BVL33_01580 or als:DJ013_14395 or chrs:EAG08_04425 or lfa:LFA_3654 or bfx:BC359_14715 or hqi:H9L05_06265 or cyj:Cyan7822_4673 or dwd:DSCW_59070 or cbe:Cbei_3904 or rue:DT065_03610 or ads:FPL17_07325

13. 3-oxo-dodecanoyl-[acyl-carrier protein] synthase, EC 2.3.1.179, 2.3.1.180, 2.3.1.41
   Decanoyl-ACP + Malonyl-acyl-carrierprotein- <-> CO2 + 3-oxododecanoyl-acp + ACP  (cytosol)
   Genes: ajn:BVL33_06145

14. 3-Oxo-Dodecanoyl-[Acyl-Carrier Protein] Reductase, EC 1.1.1.100, 2.3.1.85, 2.3.1.86
   D-3-Hydroxydodecanoyl-[acp] + NADP <-> 3-oxododecanoyl-acp + NADPH  (cytosol)
   Genes: ahl:AHTJS_12210 or tvr:TVD_06730 or kol:Kole_0050 or ajn:BVL33_01580 or als:DJ013_14395 or chrs:EAG08_04425 or lfa:LFA_3654 or bfx:BC359_14715 or hqi:H9L05_06265 or cyj:Cyan7822_4673 or dwd:DSCW_59070 or cbe:Cbei_3904 or rue:DT065_03610 or ads:FPL17_07325

15. 3-Oxoacyl-[Acyl-Carrier-Protein] Synthase Homolog, EC 2.3.1.-, 2.3.1.179, 2.3.1.41
   H+ + hexadecanoyl-acp + Malonyl-acyl-carrierprotein- <-> 3-Oxostearoyl-[acp] + CO2 + ACP  (cytosol)
   Genes: ajn:BVL33_06145

16. FabD, EC 2.3.1.39, 2.3.1.85, 2.3.1.86
   H+ + Malonyl-CoA + ACP <-> CoA + Malonyl-acyl-carrierprotein-  (cytosol)
   Genes: aci:ACIAD1759 or ahl:AHTJS_12215

17. Fatty-Acyl-Acp Hydrolase (N-C8:0), EC 3.1.2.-, 3.1.2.14
   H2O + Octanoyl-ACP <-> octanoate + H+ + ACP  (cytosol)
   Genes: cpat:CLPA_c39810

18. Fatty-Acyl-Acp Hydrolase (N-C10:0), EC 3.1.2.-, 3.1.2.14
   H2O + Decanoyl-ACP <-> Decanoate + H+ + ACP  (cytosol)
   Genes: cpat:CLPA_c39810

19. 3.1.2.21-RXN, EC 3.1.2.14
   H2O + Dodecanoyl-ACP <-> ddca + H+ + ACP  (cytosol)
   Genes: cpat:CLPA_c39810

20. C-acyltransferase(decarboxylating, oxoacyl- and enoyl-reducing), EC 1.3.1.9, 2.3.1.86
   Myristoyl-ACP + NAD <-> (2E)-Tetradecenoyl-[acp] + NADH + 2 H+  (cytosol)
   Genes: ajn:BVL33_04045

21. C-acyltransferase(decarboxylating, oxoacyl- and enoyl-reducing and, EC 1.3.1.10, 2.3.1.85
   NADP + Myristoyl-ACP <-> NADPH + 2 H+ + (2E)-Tetradecenoyl-[acp]  (cytosol)
   Genes: ajn:BVL33_04045

22. Fatty-Acid Synthase, EC 2.3.1.85, 2.3.1.86, 4.2.1.59
   HMA <-> H2O + (2E)-Tetradecenoyl-[acp]  (cytosol)
   Genes: ajn:BVL33_09320

23. Acyl-Coenzyme A Ligase, EC 6.2.1.3
   Palmitate + ATP + CoA -> PPi + AMP + H+ + Palmitoyl-CoA  (cytosol)
   Genes: rca:Rcas_1775 or dps:DP0555 or shi:Shel_23800 or ajn:BVL33_00100 or bgm:CAL15_20670

24. ACCOACr, EC 6.4.1.2
   ATP + Acetyl-CoA + H2CO3 -> ADP + Phosphate + H+ + Malonyl-CoA  (cytosol)
   Genes: ads:FPL17_17830 or ads:FPL17_11095 or ajn:BVL33_09110 or ads:FPL17_06410 or ahl:AHTJS_06490

25. Fatty-Acid Synthase, EC 2.3.1.85, 2.3.1.86, 4.2.1.58
   (R)-3-Hydroxyoctanoyl-[acyl-carrier protein] <-> H2O + (2E)-Octenoyl-[acp]  (cytosol)
   Genes: ajn:BVL33_09320

26. Enoyl-[Acyl-Carrier-Protein] Reductase (Nadph) (N-C8:0), EC 1.3.1.10, 1.3.1.39, 2.3.1.85
   (2E)-Octenoyl-[acp] + NADPH + H+ <-> Octanoyl-ACP + NADP  (cytosol)
   Genes: ajn:BVL33_04045

27. Trans Oct-2-Enoyl-[Acp] Reductase, EC 1.3.1.9, 2.3.1.86
   NAD + Octanoyl-ACP <-> NADH + H+ + (2E)-Octenoyl-[acp]  (cytosol)
   Genes: ajn:BVL33_04045

28. Fatty-Acid Synthase, EC 2.3.1.85, 2.3.1.86, 4.2.1.58
   D-3-Hydroxyhexanoyl-[acp] <-> H2O + (2E)-Hexenoyl-[acp]  (cytosol)
   Genes: ajn:BVL33_09320

29. Enoyl-[Acyl-Carrier-Protein] Reductase (Nadph) (N-C6:0), EC 1.3.1.10, 1.3.1.39, 2.3.1.85
   (2E)-Hexenoyl-[acp] + NADPH + H+ <-> Hexanoyl-ACP + NADP  (cytosol)
   Genes: ajn:BVL33_04045

30. Trans Hex-2-Enoyl-[Acp]-Reductase, EC 1.3.1.9, 2.3.1.86
   NAD + Hexanoyl-ACP <-> NADH + H+ + (2E)-Hexenoyl-[acp]  (cytosol)
   Genes: ajn:BVL33_04045

31. Fatty-Acid Synthase, EC 2.3.1.85, 2.3.1.86, 4.2.1.58
   (R)-3-Hydroxydecanoyl-[acyl-carrier protein] <-> H2O + H+ + (2E)-Decenoyl-[acp]  (cytosol)
   Genes: ajn:BVL33_09320

32. 2enoyl-acp reductase (c10:0), EC 1.3.1.9, 2.3.1.86
   Decanoyl-ACP + NAD <-> (2E)-Decenoyl-[acp] + NADH + 2 H+  (cytosol)
   Genes: ajn:BVL33_04045

33. Enoyl-[Acyl-Carrier-Protein] Reductase (Nadph) (N-C10:0), EC 1.3.1.10, 2.3.1.85
   NADPH + 2 H+ + (2E)-Decenoyl-[acp] <-> NADP + Decanoyl-ACP  (cytosol)
   Genes: ajn:BVL33_04045

34. Crotonoyl-[Acyl-Carrier-Protein] Hydratase, EC 4.2.1.58
   (R)-3-Hydroxybutanoyl-[acyl-carrier protein] <-> H2O + But-2-enoyl-[acyl-carrier protein]  (cytosol)
   Genes: ajn:BVL33_09320

35. 2enoyl-acp reductase (c4:0), EC 1.3.1.9, 2.3.1.86
   Butyryl-ACP + NAD <-> But-2-enoyl-[acyl-carrier protein] + NADH + 2 H+  (cytosol)
   Genes: ajn:BVL33_04045

36. Enoyl-[Acyl-Carrier-Protein] Reductase (Nadph) (N-C4:0), EC 1.3.1.10
   NADPH + 2 H+ + But-2-enoyl-[acyl-carrier protein] <-> NADP + Butyryl-ACP  (cytosol)
   Genes: ajn:BVL33_04045

37. Fatty-Acid Synthase, EC 2.3.1.85, 2.3.1.86, 4.2.1.58
   D-3-Hydroxydodecanoyl-[acp] <-> H2O + (2E)-Dodecenoyl-[acp]  (cytosol)
   Genes: ajn:BVL33_09320

38. Trans Dodec-2-Enoyl-[Acp] Reductase, EC 1.3.1.9, 2.3.1.86
   Dodecanoyl-ACP + NAD <-> (2E)-Dodecenoyl-[acp] + NADH + 2 H+  (cytosol)
   Genes: ajn:BVL33_04045

39. Enoyl-[Acyl-Carrier-Protein] Reductase (Nadph) (N-C12:0), EC 1.3.1.10, 1.3.1.39, 2.3.1.85
   NADPH + 2 H+ + (2E)-Dodecenoyl-[acp] <-> NADP + Dodecanoyl-ACP  (cytosol)
   Genes: ajn:BVL33_04045

40. Fatty-Acid Synthase, EC 2.3.1.85, 2.3.1.86, 4.2.1.61
   2 H+ + R-3-hydroxypalmitoyl-acyl-carrierprotein- <-> H2O + (2E)-Hexadecenoyl-[acp]  (cytosol)
   Genes: ajn:BVL33_09320

41. Hexadecanoyl-[Acyl-Carrier Protein:Malonyl-Coa, EC 1.3.1.10, 2.3.1.85
   (2E)-Hexadecenoyl-[acp] + NADPH + H+ <-> hexadecanoyl-acp + NADP  (cytosol)
   Genes: ajn:BVL33_04045

42. 2enoyl-acp reductase (c16:0), EC 1.3.1.9, 2.3.1.86
   NAD + hexadecanoyl-acp <-> NADH + H+ + (2E)-Hexadecenoyl-[acp]  (cytosol)
   Genes: ajn:BVL33_04045